Path2Models BMID000000142795: Valine, leucine and isoleucine biosynthesis
Organism: Candidatus Kinetoplastibacterium crithidii TCC036E
17 reactions and 10 genes.
The model assigns no subsystems; reactions are grouped by the KEGG pathway of their KEGG reaction, so a group may be only a fragment of its pathway. Arrows are two-way because the pipeline did not curate directions.

- NH4(+) + 2-oxobutanoate ⇌ L-threonine zwitterion in the intracellular. L-threonine ammonia-lyase (2-oxobutanoate-forming) (EC 4.3.1.19), encoded by CDEE_0080 or CDEE_0304.
- H2O + citraconate(2-) ⇌ D-erythro-3-methylmalate(2-) in the intracellular. R03898 (EC 4.2.1.35), encoded by CDEE_0462 or CDEE_0463.
- NADH(2-) + CO(2) + 2-oxobutanoate ⇌ D-erythro-3-methylmalate(2-) + NAD(+) in the intracellular. (2R,3S)-3-methylmalate:NAD+ oxidoreductase (EC 1.1.1.85, 1.1.1.n5), encoded by CDEE_0465.
- H(+) + NADH(2-) + (2S)-2-isopropyl-3-oxosuccinate(2-) ⇌ NAD(+) + (2R,3S)-3-isopropylmalate(2-) in the intracellular. 3-Isopropylmalate:NAD+ oxidoreductase (EC 1.1.1.85), encoded by CDEE_0465.
- (2R,3S)-3-isopropylmalate(2-) ⇌ 2-isopropylmaleate(2-) + H2O in the intracellular. 3-Isopropylmalate hydro-lyase (EC 4.2.1.33), encoded by CDEE_0462 or CDEE_0463.
- (2S)-2-isopropylmalate(2-) ⇌ 2-isopropylmaleate(2-) + H2O in the intracellular. 2-Isopropylmalate hydro-lyase (EC 4.2.1.33), encoded by CDEE_0462 or CDEE_0463.
- 3-hydroxy-3-methyl-2-oxobutanoate ⇌ 2-acetyllactate in the intracellular. 2-Acetolactate methylmutase (EC 1.1.1.86, 5.4.99.3), encoded by CDEE_0817.
- H(+) + 2 pyruvate ⇌ CO(2) + 2-acetyllactate in the intracellular. pyruvate:pyruvate acetaldehydetransferase (decarboxylating) (EC 2.2.1.6, 4.1.3.18), encoded by CDEE_0818 or CDEE_0819.
- H(+) + 2-oxobutanoate + pyruvate ⇌ (S)-2-hydroxy-2-ethyl-3-oxobutanoate + CO(2) in the intracellular. pyruvate:2-oxobutanoate acetaldehydetransferase (decarboxylating) (EC 2.2.1.6, 4.1.3.18), encoded by CDEE_0818 or CDEE_0819.
- (S)-2-hydroxy-2-ethyl-3-oxobutanoate ⇌ (R)-3-hydroxy-3-methyl-2-oxopentanoate in the intracellular. (S)-2-Aceto-2-hydroxybutanoate:NADP+ oxidoreductase (isomerizing) (EC 1.1.1.86, 5.4.99.3), encoded by CDEE_0817.
- H(+) + (R)-3-hydroxy-3-methyl-2-oxopentanoate + NADPH ⇌ (2R,3R)-2,3-dihydroxy-3-methylpentanoate + NADP(+) in the intracellular. (R)-2,3-Dihydroxy-3-methylpentanoate:NADP+ oxidoreductase (isomerizing) (EC 1.1.1.86), encoded by CDEE_0817.
- H2O + (S)-3-methyl-2-oxovalerate ⇌ (2R,3R)-2,3-dihydroxy-3-methylpentanoate in the intracellular. (R)-2,3-Dihydroxy-3-methylpentanoate hydro-lyase (EC 4.2.1.9), encoded by CDEE_0297.
- H(+) + 3-hydroxy-3-methyl-2-oxobutanoate + NADPH ⇌ NADP(+) + 2,3-dihydroxy-3-methylbutanoate in the intracellular. (R)-2,3-Dihydroxy-3-methylbutanoate:NADP+ oxidoreductase (isomerizing) (EC 1.1.1.86), encoded by CDEE_0817.
- 2,3-dihydroxy-3-methylbutanoate ⇌ H2O + 3-methyl-2-oxobutanoate in the intracellular. 2,3-Dihydroxy-3-methylbutanoate hydro-lyase (EC 4.2.1.9), encoded by CDEE_0297.
- H2O + acetyl-CoA(4-) + 3-methyl-2-oxobutanoate ⇌ H(+) + CoA + (2S)-2-isopropylmalate(2-) in the intracellular. acetyl-CoA:3-methyl-2-oxobutanoate C-acetyltransferase (thioester-hydrolysing, carboxymethyl-forming) (EC 2.3.3.13, 4.1.3.12), encoded by CDEE_0220.
- H(+) + (2S)-2-isopropyl-3-oxosuccinate(2-) ⇌ CO(2) + 4-methyl-2-oxopentanoate in the intracellular. R01652 (EC 1.1.1.85), encoded by CDEE_0465.
- H2O + citraconate(2-) ⇌ D-citramalate(2-) in the intracellular. (R)-2-Methylmalate hydro-lyase (EC 4.2.1.35), encoded by CDEE_0462 or CDEE_0463.

Genes: CDEE_0080, CDEE_0304, CDEE_0462, CDEE_0463, CDEE_0465, CDEE_0817, CDEE_0220, CDEE_0297, CDEE_0818, CDEE_0819